Cardiolipin Biosynthesis CL(i-12:0/15:0/15:0/17:0) (SMP0311436)

Organism: Mus musculus
Category: Metabolite Pathway / Metabolic

Description
Cardiolipin (CL) is an important component of the inner mitochondrial membrane where it constitutes about 20% of the total lipid composition. It is essential for the optimal function of numerous enzymes that are involved in mitochondrial energy metabolism (Wikipedia). Cardiolipin biosynthesis occurs mainly in the mitochondria, but there also exists an alternative synthesis route for CDP-diacylglycerol that takes place in the endoplasmic reticulum. This second route may supplement this pathway. All membrane-localized enzymes are coloured dark green in the image. First, dihydroxyacetone phosphate (or glycerone phosphate) from glycolysis is used by the cytosolic enzyme glycerol-3-phosphate dehydrogenase [NAD(+)] to synthesize sn-glycerol 3-phosphate. Second, the mitochondrial outer membrane enzyme glycerol-3-phosphate acyltransferase esterifies an acyl-group to the sn-1 position of sn-glycerol 3-phosphate to form 1-acyl-sn-glycerol 3-phosphate (lysophosphatidic acid or LPA). Third, the enzyme 1-acyl-sn-glycerol-3-phosphate acyltransferase converts LPA into phosphatidic acid (PA or 1,2-diacyl-sn-glycerol 3-phosphate) by esterifying an acyl-group to the sn-2 position of the glycerol backbone. PA is then transferred to the inner mitochondrial membrane to continue cardiolipin synthesis. Fourth, magnesium-dependent phosphatidate cytidylyltransferase catalyzes the conversion of PA into CDP-diacylglycerol. Fifth, CDP-diacylglycerol--glycerol-3-phosphate 3-phosphatidyltransferase synthesizes phosphatidylglycerophosphate (PGP). Sixth, phosphatidylglycerophosphatase and protein-tyrosine phosphatase dephosphorylates PGP to form phosphatidylglycerol (PG). Last, cardiolipin synthase catalyzes the synthesis of cardiolipin by transferring a phosphatidyl group from a second CDP-diacylglycerol to PG. It requires a divalent metal cation cofactor.

Proteins
Glycerol-3-phosphate dehydrogenase [NAD(+)], cytoplasmic (Gpd1, P13707); Glycerol-3-phosphate dehydrogenase [NAD(+)], cytoplasmic (Gpd1, Q5DTS5); 1-Acyl-sn-glycerol-3-phosphate acyltransferase epsilon (Agpat5, Q9D1E8); 1-acyl-sn-glycerol-3-phosphate acyltransferase epsilon (Agpat5, Q8CGN6); Phosphatidate cytidylyltransferase 2 (Cds2, Q99L43); Phosphatidate cytidylyltransferase 2 (Cds2, Q6NSU1); CDP-diacylglycerol--glycerol-3-phosphate 3-phosphatidyltransferase, mitochondrial (Pgs1, Q8BHF7); CDP-diacylglycerol--glycerol-3-phosphate 3-phosphatidyltransferase, mitochondrial (Pgs1, Q8R4R7); Phosphatidylglycerophosphatase and protein-tyrosine phosphatase 1 (Ptpmt1, Q66GT5); Phosphatidylglycerophosphatase and protein-tyrosine phosphatase 1 (Ptpmt1, Q9D622); Glycerol-3-phosphate acyltransferase; Cardiolipin synthase

Genes in the diagram
Gpam, Crls1

Metabolites
Coenzyme A; Cytidine monophosphate; Cytidine triphosphate; Dihydroxyacetone phosphate; Glycerol 3-phosphate; Hydrogen Ion; Isododecanoyl-CoA; LysoPA(i-12:0/0:0); NAD; NADH; Pentadecanoyl-CoA; PG(16:0/16:0); Phosphate; Pyrophosphate; Water

Reactions among these elements
1. Dihydroxyacetone phosphate + NADH => Glycerol 3-phosphate + NAD; enzyme: Glycerol-3-phosphate dehydrogenase [NAD(+)], cytoplasmic (Gpd1)
2. Isododecanoyl-CoA + Glycerol 3-phosphate => Coenzyme A + LysoPA(i-12:0/0:0); enzyme: Glycerol-3-phosphate acyltransferase

References
PMID 3027100, PMID 3755721, PMID 3015943, PMID 1721057, PMID 16682971, PMID 16141072